EMBL GEMs Peptoniphilus obesi ph1: Folate Metabolism
Organism: Peptoniphilus obesi ph1
8 reactions and 6 genes.
The model file names no subsystems; reactions are grouped by the subsystem or pathway that their identifiers have in BiGG, VMH, KEGG or MetaCyc, so a group may be only a fragment of its pathway.

reaction | equation | compartment | EC | gene rule | PMID
Formimidoyltransferase cyclodeaminase reversible | 2 H+ + 5forthf c => 5,10-Methenyltetrahydrofolate + Ammonium | cytosol | 4.3.1.4 | - | -
Methenyltetrahydrofolate cyclohydrolase | H2O + 5,10-Methenyltetrahydrofolate <=> 10-Formyltetrahydrofolate + H+ | cytosol | 3.5.4.9 | WP_019131935.1 or WP_019132078.1 or WP_036738171.1 | -
Methylenetetrahydrofolate dehydrogenase (NADP) | 5,10-Methylenetetrahydrofolate + NADP+ <=> 5,10-Methenyltetrahydrofolate + NADPH | cytosol | 1.5.1.5 | WP_019131935.1 | -
Glycolaldehyde dehydrogenase | Glycolaldehyde + H2O + NAD+ => Glycolate + 2 H+ + NADH | cytosol | 1.2.1.21 | - | -
Formimidoyltransferase cyclodeaminase | L-Glutamate + 5forthf c <=> H+ + 5,6,7,8-Tetrahydrofolate + N-Formimidoyl-L-glutamate | cytosol | 4.3.1.4 | WP_019132079.1 | -
Formate-tetrahydrofolate ligase | ATP + Formate + 5,6,7,8-Tetrahydrofolate => 10-Formyltetrahydrofolate + ADP + Phosphate | cytosol | 6.3.4.3 | WP_019131935.1 or WP_019132078.1 | -
2-amino-4-hydroxy-6-hydroxymethyldihydropteridine diphosphokinase | ATP + 2 Amino 4 hydroxy 6 hydroxymethyl 7 8 dihydropteridine => AMP + H+ + 2 Amino 4 hydroxy 6 hydroxymethyl 7 8 dihydropteridine diphosphate | cytosol | - | WP_019133041.1 | -
Dihydropteroate synthase | 4-Aminobenzoate + 2 Amino 4 hydroxy 6 hydroxymethyl 7 8 dihydropteridine diphosphate => Dihydropteroate + Diphosphate | cytosol | 2.5.1.15 | WP_019133038.1 | -

Genes: WP_019133038.1, WP_019131935.1, WP_019132078.1, WP_019132079.1, WP_019133041.1, WP_036738171.1